KBase model GCF_000265405.1: Purine metabolism
Organism: Belliella baltica DSM 15883
51 reactions and 33 genes.
The model file names no subsystems; reactions are grouped by the subsystem or pathway that their identifiers have in BiGG, VMH, KEGG or MetaCyc, so a group may be only a fragment of its pathway.

1. guanosine-3',5'-bis(diphosphate) 3'-diphosphohydrolase (rxn00242_c0), EC 3.1.7.2
   H2O + Guanosine 3',5'-bis(diphosphate) → PPi + GDP  (cytosol)
   Genes: BELBA_RS09505
   KEGG R00336

2. ATP:AMP phosphotransferase (rxn00097_c0), EC 2.7.4.3
   ATP + AMP + H+ ⇌ 2 ADP  (cytosol)
   Genes: BELBA_RS02340
   KEGG R00127

3. 1-(5-Phospho-D-ribosyl)-5-amino-4-imidazolecarboxylate carboxy-lyase (rxn02938_c0), EC 4.1.1.21
   H+ + 5'-Phosphoribosyl-4-carboxy-5-aminoimidazole → CO2 + AIR  (cytosol)
   Genes: (BELBA_RS04410 and BELBA_RS04405) or BELBA_RS04410 or BELBA_RS04405
   KEGG R04209

4. 2-(Formamido)-N1-(5-phosphoribosyl)acetamidine cyclo-ligase (ADP-forming) (rxn02937_c0), EC 6.3.3.1
   ATP + 5'-Phosphoribosylformylglycinamidine ⇌ ADP + Phosphate + H+ + AIR  (cytosol)
   Genes: BELBA_RS04430
   KEGG R04208

5. 2'-Deoxyguanosine 5'-triphosphate:oxydized-thioredoxin 2'-oxidoreductase (rxn05234_c0), EC 1.17.4.2
   GTP + trdrd → H2O + dGTP + trdox  (cytosol)
   Genes: BELBA_RS09910
   KEGG R02020

6. dGTP triphosphohydrolase (rxn01352_c0), EC 3.1.5.1
   H2O + dGTP ⇌ Deoxyguanosine + Triphosphate  (cytosol)
   Genes: BELBA_RS18145 and BELBA_RS03065
   KEGG R01856

7. ATP:deoxyguanosine 5'-phosphotransferase (rxn01444_c0), EC 2.7.1.113
   ATP + Deoxyguanosine ⇌ ADP + H+ + dGMP  (cytosol)
   Genes: BELBA_RS14325
   KEGG R01967

8. 2'-Deoxyguanosine 5'-monophosphate phosphohydrolase (rxn01445_c0), EC 3.1.3.5
   H2O + dGMP → Phosphate + Deoxyguanosine  (cytosol)
   Genes: BELBA_RS18940 and BELBA_RS18935
   KEGG R01968

9. Deoxyguanosine:orthophosphate ribosyltransferase (rxn01446_c0), EC 2.4.2.1, 2.4.2.4
   Phosphate + Deoxyguanosine ⇌ Guanine + deoxyribose-1-phosphate  (cytosol)
   Genes: BELBA_RS08135 and BELBA_RS07495 and BELBA_RS02250
   KEGG R01969

10. guanosine:phosphate alpha-D-ribosyltransferase (rxn01548_c0), EC 2.4.2.1, 2.4.2.15
   Phosphate + Guanosine ⇌ Guanine + Ribose 1-phosphate  (cytosol)
   Genes: BELBA_RS08135 and BELBA_RS07495 and BELBA_RS02250
   KEGG R02147

11. GMP:diphosphate 5-phospho-alpha-D-ribosyltransferase (rxn00915_c0), EC 2.4.2.22, 2.4.2.7, 2.4.2.8
   PRPP + Guanine → PPi + H+ + GMP  (cytosol)
   Genes: BELBA_RS02345
   KEGG R01229

12. Guanosine 5'-monophosphate phosphohydrolase (rxn00913_c0), EC 3.1.3.5
   H2O + GMP → Phosphate + Guanosine  (cytosol)
   Genes: BELBA_RS18940 and BELBA_RS18935
   KEGG R01227

13. ATP:GMP phosphotransferase (rxn00239_c0), EC 2.7.4.8
   ATP + H+ + GMP ⇌ ADP + GDP  (cytosol)
   Genes: BELBA_RS02135
   KEGG R00332

14. inosine:phosphate alpha-D-ribosyltransferase (rxn01358_c0), EC 2.4.2.1, 2.4.2.15
   Phosphate + Inosine ⇌ HYXN + Ribose 1-phosphate  (cytosol)
   Genes: BELBA_RS08135 and BELBA_RS07495 and BELBA_RS02250
   KEGG R01863

15. IMP:diphosphate phospho-D-ribosyltransferase (rxn00836_c0), EC 2.4.2.8
   PRPP + HYXN → PPi + H+ + IMP  (cytosol)
   Genes: BELBA_RS02345
   KEGG R01132

16. IMP:L-aspartate ligase (GDP-forming) (rxn00838_c0), EC 6.3.4.4
   GTP + L-Aspartate + IMP → Phosphate + GDP + 2 H+ + Adenylosuccinate  (cytosol)
   Genes: BELBA_RS09520
   KEGG R01135

17. N6-(1,2-dicarboxyethyl)AMP AMP-lyase (fumarate-forming) (rxn00800_c0), EC 4.3.2.2
   Adenylosuccinate ⇌ AMP + Fumarate  (cytosol)
   Genes: BELBA_RS17940
   KEGG R01083

18. 1-(5'-Phosphoribosyl)-5-amino-4-(N-succinocarboxamide)-imidazole AMP-lyase (rxn03136_c0), EC 4.3.2.2
   SAICAR ⇌ H+ + Fumarate + AICAR  (cytosol)
   Genes: BELBA_RS17940
   KEGG R04559

19. 10-Formyltetrahydrofolate:5'-phosphoribosyl-5-amino-4-imidazolecarboxamide formyltransferase (rxn03137_c0), EC 2.1.2.3
   10-Formyltetrahydrofolate + AICAR ⇌ Tetrahydrofolate + FAICAR  (cytosol)
   Genes: BELBA_RS01605
   KEGG R04560

20. 10-Formyltetrahydrofolate:5'-phosphoribosylglycinamide formyltransferase (rxn03004_c0), EC 2.1.2.2
   10-Formyltetrahydrofolate + GAR ⇌ H+ + Tetrahydrofolate + N-Formyl-GAR  (cytosol)
   Genes: BELBA_RS01610
   KEGG R04325

21. 5'-Phosphoribosylformylglycinamide:L-glutamine amido-ligase (ADP-forming) (rxn03084_c0), EC 6.3.5.3
   H2O + ATP + L-Glutamine + N-Formyl-GAR → ADP + Phosphate + L-Glutamate + H+ + 5'-Phosphoribosylformylglycinamidine  (cytosol)
   Genes: BELBA_RS11295
   KEGG R04463

22. IMP 1,2-hydrolase (decyclizing) (rxn00832_c0), EC 2.1.2.3, 3.5.4.10
   H2O + IMP ⇌ FAICAR  (cytosol)
   Genes: BELBA_RS01605
   KEGG R01127

23. Inosine 5'-monophosphate phosphohydrolase (rxn00831_c0), EC 3.1.3.5, 3.1.3.99
   H2O + IMP → Phosphate + Inosine  (cytosol)
   Genes: BELBA_RS18940 and BELBA_RS18935
   KEGG R01126

24. IMP:NAD+ oxidoreductase (rxn00834_c0), EC 1.1.1.205
   H2O + NAD + IMP ⇌ NADH + H+ + XMP  (cytosol)
   Genes: BELBA_RS05990
   KEGG R01130

25. Xanthosine-5'-phosphate:L-glutamine amido-ligase (AMP-forming) (rxn00917_c0), EC 6.3.5.2
   H2O + ATP + L-Glutamine + XMP → PPi + AMP + L-Glutamate + 3 H+ + GMP  (cytosol)
   Genes: BELBA_RS00935
   KEGG R01231

26. Xanthosine 5'-phosphate phosphohydrolase (rxn01961_c0), EC 3.1.3.5
   H2O + XMP → Phosphate + Xanthosine  (cytosol)
   Genes: BELBA_RS18940 and BELBA_RS18935
   KEGG R02719

27. Xanthosine:orthophosphate ribosyltransferase (rxn01649_c0), EC 2.4.2.-, 2.4.2.1
   Phosphate + Xanthosine ⇌ XAN + Ribose 1-phosphate  (cytosol)
   Genes: BELBA_RS02250 and BELBA_RS08135 and BELBA_RS07495
   KEGG R02297

28. XMP:pyrophosphate phosphoribosyltransferase (rxn01544_c0), EC 2.4.2.22, 2.4.2.8
   PRPP + XAN → PPi + H+ + XMP  (cytosol)
   Genes: BELBA_RS02345
   KEGG R02142

29. Adenosine:phosphate alpha-D-ribosyltransferase (rxn01138_c0), EC 2.4.2.1
   Phosphate + Adenosine ⇌ Adenine + Ribose 1-phosphate  (cytosol)
   Genes: BELBA_RS08135 and BELBA_RS07495 and BELBA_RS02250
   KEGG R01561

30. Adenine aminohydrolase (rxn00926_c0), EC 3.5.4.2
   H2O + H+ + Adenine → NH3 + HYXN  (cytosol)
   Genes: BELBA_RS08205
   KEGG R01244

31. Deoxyinosine:orthophosphate ribosyltransferase (rxn01985_c0), EC 2.4.2.1, 2.4.2.4
   Phosphate + Deoxyinosine ⇌ HYXN + deoxyribose-1-phosphate  (cytosol)
   Genes: BELBA_RS08135 and BELBA_RS07495 and BELBA_RS02250
   KEGG R02748

32. Deoxyadenosine:orthophosphate ribosyltransferase (rxn01859_c0), EC 2.4.2.1
   Phosphate + Deoxyadenosine ⇌ Adenine + deoxyribose-1-phosphate  (cytosol)
   Genes: BELBA_RS08135 and BELBA_RS07495 and BELBA_RS02250
   KEGG R02557

33. ATP:(d)GMP phosphotransferase (rxn01509_c0), EC 2.7.4.12, 2.7.4.8
   ATP + H+ + dGMP ⇌ ADP + dGDP  (cytosol)
   Genes: BELBA_RS02135
   KEGG R02090

34. ATP:dGDP phosphotransferase (rxn01353_c0), EC 2.7.4.6
   ATP + dGDP ⇌ ADP + dGTP  (cytosol)
   Genes: BELBA_RS07295
   KEGG R01857

35. rxn04457 (rxn04457_c0)
   5-Hydroxy-2-oxo-4-ureido-2,5-dihydro-1H-imidazole-5-carboxylate → CO2 + (R)-Allantoin  (cytosol)
   KEGG R06605

36. 5-phosphoribosylamine:diphosphate phospho-alpha-D-ribosyltransferase (glutamate-amidating) (rxn00790_c0), EC 2.4.2.14
   H2O + L-Glutamine + PRPP → PPi + L-Glutamate + H+ + 5-Phosphoribosylamine  (cytosol)
   Genes: BELBA_RS17725
   KEGG R01072

37. 5-Phospho-D-ribosylamine:glycine ligase (ADP-forming) (rxn02895_c0), EC 6.3.4.13
   ATP + Glycine + 5-Phosphoribosylamine → ADP + Phosphate + H+ + GAR  (cytosol)
   Genes: BELBA_RS09990
   KEGG R04144

38. ATP:GDP phosphotransferase (rxn00237_c0), EC 2.7.4.6
   ATP + GDP ⇌ ADP + GTP  (cytosol)
   Genes: BELBA_RS07295
   KEGG R00330

39. Adenosine 5'-monophosphate phosphohydrolase (rxn00132_c0), EC 3.1.3.5
   H2O + AMP → Phosphate + Adenosine  (cytosol)
   Genes: BELBA_RS18940 and BELBA_RS18935
   KEGG R00183

40. 1-(5-Phosphoribosyl)-5-amino-4-carboxyimidazole:L-aspartate ligase (ADP-forming) (rxn03147_c0), EC 6.3.2.6
   ATP + L-Aspartate + 5'-Phosphoribosyl-4-carboxy-5-aminoimidazole → ADP + Phosphate + H+ + SAICAR  (cytosol)
   Genes: BELBA_RS15690
   KEGG R04591

41. ATP:IDP phosphotransferase (rxn00515_c0), EC 2.7.4.6
   ATP + IDP ⇌ ADP + ITP  (cytosol)
   Genes: BELBA_RS07295
   KEGG R00722

42. ADPribose ribophosphohydrolase (rxn00775_c0), EC 3.6.1.-, 3.6.1.13, 3.6.1.21
   H2O + ADPribose → AMP + 2 H+ + ribose-5-phosphate  (cytosol)
   Genes: BELBA_RS11840
   KEGG R01054_C00117xC03736

43. 2'-Deoxyadenosine 5'-diphosphate:oxidized-thioredoxin 2'-oxidoreductase (rxn05231_c0), EC 1.17.4.1
   ADP + trdrd → H2O + dADP + trdox  (cytosol)
   Genes: BELBA_RS18640 or BELBA_RS18635
   KEGG R02017

44. ATP:dAMP phosphotransferase (rxn01127_c0), EC 2.7.4.11, 2.7.4.3
   ATP + H+ + dAMP ⇌ ADP + dADP  (cytosol)
   Genes: BELBA_RS02340
   KEGG R01547

45. ATP:dADP phosphotransferase (rxn00839_c0), EC 2.7.4.6
   ATP + dADP ⇌ ADP + dATP  (cytosol)
   Genes: BELBA_RS07295
   KEGG R01137

46. ATP:sulfate adenylyltransferase (rxn00379_c0), EC 2.7.7.4
   ATP + Sulfate ⇌ PPi + APS  (cytosol)
   Genes: BELBA_RS03430 or BELBA_RS03425
   KEGG R00529

47. ATP:GTP 3'-diphosphotransferase (rxn00303_c0), EC 2.7.6.5
   ATP + GTP ⇌ AMP + 2 H+ + Guanosine 5'-triphosphate,3'-diphosphate  (cytosol)
   Genes: BELBA_RS09505
   KEGG R00429

48. 2'-Deoxyguanosine 5'-diphosphate:oxidized-thioredoxin 2'-oxidoreductase (rxn05233_c0), EC 1.17.4.1
   GDP + trdrd → H2O + dGDP + trdox  (cytosol)
   Genes: BELBA_RS18640 or BELBA_RS18635
   KEGG R02019

49. 2'-Deoxyadenosine 5'-triphosphate:oxydized-thioredoxin 2'-oxidoreductase (rxn05232_c0), EC 1.17.4.2
   ATP + trdrd → H2O + dATP + trdox  (cytosol)
   Genes: BELBA_RS09910
   KEGG R02014

50. ATP:deoxyadenosine 5'-phosphotransferase (rxn01508_c0), EC 2.7.1.76
   ATP + Deoxyadenosine ⇌ ADP + H+ + dAMP  (cytosol)
   Genes: BELBA_RS14325
   KEGG R02089

51. 2'-Deoxyadenosine 5'-monophosphate phosphohydrolase (rxn01507_c0), EC 3.1.3.5
   H2O + dAMP → Phosphate + Deoxyadenosine  (cytosol)
   Genes: BELBA_RS18940 and BELBA_RS18935
   KEGG R02088